Selenocompound metabolism in Streptococcus pyogenes str. Manfredo
Subsystem of 160491.19 (emmamglass/Bacterial_Pathogens_GENRE_Database), a genome-scale metabolic model of Streptococcus pyogenes str. Manfredo. It holds 7 reactions and 17 genes.
The model file names no subsystems; reactions are grouped by the subsystem or pathway that their identifiers have in BiGG, VMH, KEGG or MetaCyc, so a group may be only a fragment of its pathway.
Identifiers like gur:Gura_3828 are KEGG genes, often of other species, which seem to stand in for this genome's matching genes.

1. ATP:selenate adenylyltransferase, EC 2.7.7.4
   Selenate + ATP ⇌ PPi + Adenylylselenate  (cytosol)
   Genes: gur:Gura_3828 or gao:A2G06_08380 or bvl:BF3285c1_0489 or fer:FNB15_04195

2. CHLREDRAFT_179884 aminotransferase-like protein [SP:A8JGE3_CHLRE], EC 4.4.1.16
   Selenocysteine + AH2 ⇌ L-Alanine + Selenide + A  (cytosol)
   Genes: rvi:RVIR1_05940 or spm:spyM18_0276 or cuj:CUL131002_1183c

3. Hydrogen selenide:NADP+ oxidoreductase, EC 1.8.1.-, 1.8.1.9
   Selenite + 3 NADPH + 4 H+ ⇌ 3 H2O + 3 NADP + Selenide  (cytosol)
   Genes: bprc:D521_1445 or spf:SpyM50431 or taci:TDSAC_0959 or git:C6V83_10585 or sphz:E3D81_00260

4. methaneselenol:NADP+ oxidoreductase, EC 1.8.1.9
   Methylselenic acid + 2 NADPH + 3 H+ ⇌ Methaneselenol + 2 H2O + 2 NADP  (cytosol)
   Genes: bprc:D521_1445 or spf:SpyM50431 or taci:TDSAC_0959 or git:C6V83_10585 or sphz:E3D81_00260

5. Selenocystathionine L-homocysteine-lyase (deaminating), EC 4.4.1.8
   Selenocystathionine + H2O ⇌ NH3 + Pyruvate + Selenohomocysteine  (cytosol)
   Genes: spi:MGAS10750_Spy0152 or spm:spyM18_0170 or fia:NA23_01565

6. 5-methyltetrahydropteroyltri-L-glutamate:L-selenohomocysteine Se-methyltransferase, EC 2.1.1.13, 2.1.1.14
   5-Methyltetrahydropteroyltri-L-glutamate + Selenohomocysteine ⇌ Tetrahydropteroyltri-L-glutamate + Selenomethionine  (cytosol)
   Genes: daa:AKL17_2636

7. Selenomethionine:tRNAMet ligase (AMP-forming), EC 6.1.1.10
   Selenomethionine + ATP + 2 H+ + tRNA(Met) ⇌ Selenomethionyl-tRNA(Met) + PPi + AMP  (cytosol)
   Genes: spf:SpyM51515

Genes: gur:Gura_3828, gao:A2G06_08380, bvl:BF3285c1_0489, fer:FNB15_04195, rvi:RVIR1_05940, spm:spyM18_0276, cuj:CUL131002_1183c, bprc:D521_1445, spf:SpyM50431, taci:TDSAC_0959, git:C6V83_10585, sphz:E3D81_00260, spf:SpyM51515, daa:AKL17_2636, spi:MGAS10750_Spy0152, spm:spyM18_0170, fia:NA23_01565